One subsystem of Lahtvee2016 - Automatically generated model for S. cerevisiae - etoh40_2 (BioModels MODEL1511100004), a genome-scale metabolic model of Saccharomyces cerevisiae: 5 reactions.

1. Aldose
   NADPH + D-xylose -> NADP(+) + xylitol  (cytosol)

2. glutathione oxidoreductase
   oxidized glutathione + NADPH -> 2 reduced glutathione + NADP(+)  (cytosol)

3. Model specific reaction, hydrolysis of acyl-CoA
   H2O + acyl CoAs -> CoA + acyl acids  (cytosol)

4. Model-specific reaction, used to group lipid formation for biomass production (carbon limited)
   1.5e-05 zymosterol + 0.000125 ergosta-5,7,22,24(28)-tetraen-3beta-ol + 0.005603 ergosterol + 9.6e-05 episterol + 0.000114 fecosterol + 5.6e-05 4,4-dimethylzymosterol + 3.2e-05 lanosterol + 0.002884 phosphatidylcholines + 0.001531 1-phosphatidyl-1D-myo-inositols + 0.000812 ergosterol-ester + 0.000781 triglycerides + 0.000697 phosphatidylethanolamines + 0.000373 phosphatidylserine + 0.000206 acyl acids + 6.6e-05 inositol-mannose-P-inositol-P-D-ceramide + 0.000351 inositol-mannose-P-inositol-P-P-ceramide -> lipids  (cytosol)

5. Biomass production, carbon limited
   0.003587 dAMP + 0.002432 dGMP + 0.051 AMP + 0.051 GMP + 0.003587 dTMP + 59.276 ATP + 0.028 L-tryptophan + 0.023371 alpha,alpha-trehalose + 0.32518 glycine + 0.35734 L-alanine + 0.04288 L-cysteine + 0.25371 L-serine + 0.17152 L-aspartate + 0.17152 L-asparagine + 0.19653 L-threonine + 0.268 L-glutamine + 0.25728 L-valine + 0.050027 L-methionine + 0.12864 L-proline + 0.268 L-glutamate + 0.17152 L-isoleucine + 0.25014 L-leucine + 0.23942 L-lysine + 0.13579 L-arginine + 0.075041 L-histidine + 0.11435 L-phenylalanine + 0.096481 L-tyrosine + 0.067 UMP + 0.002432 dCMP + 0.05 CMP + 0.02 sulfate + 1.1358 1,3-beta-D-glucan + 0.51852 glycogen + 0.82099 mannan + lipids -> 59.276 ADP + 59.305 phosphate + biomass  (cytosol)

Subsystem: Other